Nicotinate and nicotinamide metabolism in Gardnerella vaginalis ATCC 14018 = JCM 11026
Subsystem of 585528.11 (emmamglass/Gardnerella_Pangenome), a genome-scale metabolic model of Gardnerella vaginalis ATCC 14018 = JCM 11026. It holds 13 reactions and 14 genes.
The model file names no subsystems; reactions are grouped by the subsystem or pathway that their identifiers have in BiGG, VMH, KEGG or MetaCyc, so a group may be only a fragment of its pathway.
The model names genes by KEGG entries, such as nca:Noca_0613. These are probably homologs, not this organism's own genes.

- 2,6-Dihydroxypseudooxynicotine + H2O ⇌ 4-Methylaminobutyrate + 2,6-Dihydroxypyridine + H+ in the cytosol. 2,6-dihydroxypseudooxynicotinehydrolase (EC 3.7.1.-, 3.7.1.19), encoded by nca:Noca_0613.
- ATP + NAD ⇌ NADP + ADP + H+ in the cytosol. Rxnbwi-19.X (EC 2.7.1.23), encoded by gvg:HMPREF0421_20594.
- H2O + NAD → AMP + 2 H+ + Nicotinamide ribonucleotide in the cytosol. NAD diphosphatase (EC 3.6.1.22, 3.6.1.9), encoded by poc:NCTC13071_01717.
- H2O + Nicotinamide ribonucleotide ⇌ N-Ribosylnicotinamide + Phosphate in the cytosol. Nicotinamide ribonucleotide phosphohydrolase (EC 3.1.3.5), encoded by bih:BIP78_1623.
- H2O + N-Ribosylnicotinamide → H+ + Nicotinamide + beta-D-Ribofuranose in the cytosol. N-ribosylnicotinamide ribohydrolase (EC 3.2.2.-, 3.2.2.1), encoded by gvg:HMPREF0421_21146 or gvh:HMPREF9231_1032 or gvg:HMPREF0421_20900.
- Nicotinamide + H2O ⇌ NH3 + Niacin in the cytosol. Nicotinamidase (EC 3.5.1.19, 3.5.1.4), encoded by tep:TepRe1_1603.
- Nicotinate ribonucleotide + PPi ⇌ Niacin + PRPP in the cytosol. Nicotinate Phosphoribosyltransferase (EC 2.4.2.11), encoded by gvg:HMPREF0421_21136 or aaxa:NCTC10138_01451.
- H2O + Nicotinamide ribonucleotide ⇌ NH3 + Nicotinate ribonucleotide in the cytosol. Nicotinamide-D-ribonucleotide amidohydrolase (EC 3.5.1.42), encoded by gvg:HMPREF0421_20869.
- H2O + Nicotinate ribonucleotide → Nicotinate D-ribonucleoside + Phosphate in the cytosol. Nicotinate D-ribonucleotide phosphohydrolase (EC 3.1.3.5), encoded by bih:BIP78_1623.
- ATP + Nicotinate ribonucleotide → PPi + Deamido-NAD in the cytosol. Atp:Nicotinamide-Nucleotide Adenylyltransferase, Nucleus (EC 2.7.7.1, 2.7.7.18), encoded by mul:MUL_3692 or gvg:HMPREF0421_20862.
- Deamido-NAD + H2O + ATP + L-Glutamine → NAD + PPi + AMP + L-Glutamate + 2 H+ in the cytosol. Nad(+) Synthase (Glutamine-Hydrolysing) (EC 6.3.5.1), encoded by gvg:HMPREF0421_20632.
- H2O + Deamido-NAD ⇌ AMP + 2 H+ + Nicotinate ribonucleotide in the cytosol. Deamino-NAD+ nucleotidohydrolase (EC 3.6.1.22, 3.6.1.9), encoded by poc:NCTC13071_01717.
- ATP + Nicotinamide ribonucleotide ⇌ NAD + PPi in the cytosol. Atp:Nicotinamide-Nucleotide Adenylyltransferase, Nucleus (EC 2.7.7.1, 2.7.7.18), encoded by mul:MUL_3692 or gvg:HMPREF0421_20862.